Pinene, camphor and geraniol degradation - Mycobacterium sp. djl-10
KEGG pathway myj00907
Organism: Mycobacterium sp. djl-10 (Prokaryotes > Bacteria > Actinomycetota > Mycobacterium)
Projected from a reference pathway through KEGG orthologs, so not all of it need apply to this organism.
Only part of this genome's gene assignments is listed here.
Class: Metabolism > Metabolism of terpenoids and polyketides

## Reactions
* 3-Hydroxy-3-(4-methylpent-3-en-1-yl)glutaryl-CoA => 7-Methyl-3-oxo-6-octenoyl-CoA. 3-Hydroxy-3-(4-methylpent-3-en-1-yl)glutaryl-CoA <=> 7-Methyl-3-oxo-6-octenoyl-CoA + Acetate (R08090, EC 4.1.3.4). Catalysed by hydroxymethylglutaryl-CoA lyase: BCA37_10385.
* 7-Methyl-3-oxo-6-octenoyl-CoA => 5-Methylhex-4-enoyl-CoA. 7-Methyl-3-oxo-6-octenoyl-CoA + CoA <=> 5-Methylhex-4-enoyl-CoA + Acetyl-CoA (R08091, EC 2.3.1.16). Catalysed by acetyl-CoA acyltransferase: BCA37_02875, BCA37_13805.
* (2E)-5-Methylhexa-2,4-dienoyl-CoA => 3-Hydroxy-5-methylhex-4-enoyl-CoA. (2E)-5-Methylhexa-2,4-dienoyl-CoA + H2O <=> 3-Hydroxy-5-methylhex-4-enoyl-CoA (R08093, EC 4.2.1.17). Catalysed by enoyl-CoA hydratase: BCA37_11535, BCA37_14425, BCA37_22360, BCA37_25020; 3-hydroxyacyl-CoA dehydrogenase / enoyl-CoA hydratase / 3-hydroxybutyryl-CoA epimerase: BCA37_04345.
* 3-Hydroxy-5-methylhex-4-enoyl-CoA => 5-Methyl-3-oxo-4-hexenoyl-CoA. 3-Hydroxy-5-methylhex-4-enoyl-CoA + NAD+ <=> 5-Methyl-3-oxo-4-hexenoyl-CoA + NADH + H+ (R08094, EC 1.1.1.35). Catalysed by 3-hydroxyacyl-CoA dehydrogenase / enoyl-CoA hydratase / 3-hydroxybutyryl-CoA epimerase: BCA37_04345.
* 5-Methyl-3-oxo-4-hexenoyl-CoA => 3-Methylcrotonyl-CoA. 5-Methyl-3-oxo-4-hexenoyl-CoA + CoA <=> 3-Methylcrotonyl-CoA + Acetyl-CoA (R08095, EC 2.3.1.16). Catalysed by acetyl-CoA acyltransferase: BCA37_02875, BCA37_13805.
* cis-2-Methyl-5-isopropylhexa-2,5-dienoyl-CoA => 3-Hydroxy-2,6-dimethyl-5-methylene-heptanoyl-CoA. cis-2-Methyl-5-isopropylhexa-2,5-dienoyl-CoA + H2O <=> 3-Hydroxy-2,6-dimethyl-5-methylene-heptanoyl-CoA (R06411, EC 4.2.1.17). Catalysed by enoyl-CoA hydratase: BCA37_11535, BCA37_14425, BCA37_22360, BCA37_25020; 3-hydroxyacyl-CoA dehydrogenase / enoyl-CoA hydratase / 3-hydroxybutyryl-CoA epimerase: BCA37_04345.
* trans-2-Methyl-5-isopropylhexa-2,5-dienoyl-CoA => 3-Hydroxy-2,6-dimethyl-5-methylene-heptanoyl-CoA. trans-2-Methyl-5-isopropylhexa-2,5-dienoyl-CoA + H2O <=> 3-Hydroxy-2,6-dimethyl-5-methylene-heptanoyl-CoA (R06412, EC 4.2.1.17). Catalysed by enoyl-CoA hydratase: BCA37_11535, BCA37_14425, BCA37_22360, BCA37_25020; 3-hydroxyacyl-CoA dehydrogenase / enoyl-CoA hydratase / 3-hydroxybutyryl-CoA epimerase: BCA37_04345.
